# Biosynthesis of cofactors - Haloimpatiens lingqiaonensis
KEGG pathway hlq01240
Organism: Haloimpatiens lingqiaonensis (Prokaryotes > Bacteria > Clostridia > Haloimpatiens)
Derived from the reference map by orthology, which does not show that the pathway is active here.
Only part of this genome's gene assignments is listed here.
Class: Pathway map

[Reactions]
  Cobalt-precorrin 5B => Cobalt-precorrin 6. Cobalt-precorrin 5B + S-Adenosyl-L-methionine <=> Cobalt-precorrin 6 + S-Adenosyl-L-homocysteine (R07773, EC 2.1.1.195). Catalysed by cobalt-precorrin-5B (C1)-methyltransferase: cbiD (ACHF1L_03075).
  L-Glutamate => L-Glutamyl-tRNA(Glu). tRNA(Glu) + L-Glutamate + ATP <=> L-Glutamyl-tRNA(Glu) + Diphosphate + AMP (R05578, EC 6.1.1.17). Catalysed by glutamyl-tRNA synthetase: gltX (ACHF1L_12315).
  Nicotinate D-ribonucleotide => Deamino-NAD+. ATP + Nicotinate D-ribonucleotide <=> Diphosphate + Deamino-NAD+ (R03005, EC 2.7.7.18). Catalysed by nicotinate-nucleotide adenylyltransferase: nadD (ACHF1L_10535).
  Orotate + 5-Phospho-alpha-D-ribose 1-diphosphate => Orotidine 5'-phosphate. Orotidine 5'-phosphate + Diphosphate <=> Orotate + 5-Phospho-alpha-D-ribose 1-diphosphate (R01870, EC 2.4.2.10). Catalysed by orotate phosphoribosyltransferase: pyrE (ACHF1L_06410).
  UMP <=> UDP. ATP + UMP <=> ADP + UDP (R00158, EC 2.7.4.22). Catalysed by uridylate kinase: pyrH (ACHF1L_08330).
  D-Ribose 5-phosphate + D-Glyceraldehyde 3-phosphate + L-Glutamine => Pyridoxal phosphate. D-Ribose 5-phosphate + D-Glyceraldehyde 3-phosphate + L-Glutamine <=> Pyridoxal phosphate + L-Glutamate + 3 H2O + Orthophosphate (R10089, EC 4.3.3.6). Catalysed by pyridoxal 5'-phosphate synthase pdxS subunit: pdxS (ACHF1L_01995).
  Chorismate => 4-Amino-4-deoxychorismate. Chorismate + L-Glutamine <=> 4-Amino-4-deoxychorismate + L-Glutamate (R01716, EC 2.6.1.85). Catalysed by para-aminobenzoate synthetase component I: pabB (ACHF1L_15320).
  L-Methionine => S-Adenosyl-L-methionine. Orthophosphate + Diphosphate + S-Adenosyl-L-methionine <=> ATP + L-Methionine + H2O (R00177, EC 2.5.1.6). Catalysed by S-adenosylmethionine synthetase: metK (ACHF1L_04000), metK (ACHF1L_05215), metK (ACHF1L_10010).
